Reactions with no subsystem in Escherichia coli O111 H8 str CVM9574
Subsystem of AGORA2 Escherichia coli O111 H8 str CVM9574, a genome-scale metabolic model of Escherichia coli O111 H8 str CVM9574, version 2.01. It holds 36 reactions and 11 genes.

1. ATP synthase (four protons for one ATP), periplasmatic (ATPS4pp)
   ADP [cytosol] + 4 H+ [periplasm] + phosphate [cytosol] => ATP [cytosol] + H2O [cytosol] + 3 H+ [cytosol]

2. cytochrome oxidase bd (ubiquinol-8: 2 protons), periplasmatic (CYTBDpp)
   2 H+ [cytosol] + 0.5 O2 [cytosol] + Ubiquinol-8 [cytosol] => H2O [cytosol] + 2 H+ [periplasm] + Ubiquinone-8 [cytosol]

3. formate dehydrogenase (quinone-8: 2 protons), periplasmatic (FDH2pp)
   Formate [cytosol] + 3 H+ [cytosol] + Ubiquinone-8 [cytosol] => CO2 [cytosol] + 2 H+ [periplasm] + Ubiquinol-8 [cytosol]

4. FMNH2-dependent monooxygenase (FDMO), EC 1.14.14.5
   Reduced FMN + Isethionic acid + O2 => FMN + glycolaldehyde + H2O + H+ + Sulfite  (cytosol)
   Genes: BC92_RS17515

5. FMNH2-dependent monooxygenase (methanesulfonate) (FDMO2), EC 1.14.14.34, 1.14.14.5, 1.14.14.
   Reduced FMN + methanesulfonate + O2 => formaldehyde + FMN + H2O + H+ + Sulfite  (cytosol)
   Genes: BC92_RS17515

6. FMNH2-dependent monooxygenase (ethanesulfonate) (FDMO3)
   ethanesulfonate + Reduced FMN + O2 => Acetaldehyde + FMN + H2O + H+ + Sulfite  (cytosol)
   Genes: BC92_RS17515

7. FMNH2-dependent monooxygenase (butanesulfonate) (FDMO4), EC 1.14.14.5
   butanesulfonate + Reduced FMN + O2 => Butanal + FMN + H2O + H+ + Sulfite  (cytosol)
   Genes: BC92_RS17515

8. FMN-dependent monooxygenase (hexanesulfonate) (FDMO5)
   Reduced FMN + hexanesulfonate + O2 => FMN + H2O + H+ + hexanal + Sulfite  (cytosol)
   Genes: BC92_RS17515

9. FMNH2-dependent monooxygenase (sulfoacetate) (FDMO6)
   Reduced FMN + O2 + sulfoacetate => FMN + glyoxylate + H2O + H+ + Sulfite  (cytosol)
   Genes: BC92_RS17515

10. frdo (FRDO), EC 1.18.1.2
   Reduced ferredoxin + NADP+ => Oxidized ferredoxin + H+ + NADPH  (cytosol)
   Genes: BC92_RS08120

11. hydrogen:ferredoxin oxidoreductase (HYD4), EC 1.12.7.2
   Reduced ferredoxin => Oxidized ferredoxin + Hydrogen  (cytosol)

12. hydrogenase (ubiquinone-8: 2 protons), periplasmatic (HYD1pp)
   Hydrogen [cytosol] + 2 H+ [cytosol] + Ubiquinone-8 [cytosol] => 2 H+ [periplasm] + Ubiquinol-8 [cytosol]

13. Hydrogenase (menaquinone8: 2 protons), periplasmatic (HYD2pp)
   Hydrogen [cytosol] + 2 H+ [cytosol] + Menaquinone 8 [cytosol] => 2 H+ [periplasm] + Menaquinol 8 [cytosol]

14. Cytochrome oxidase, proton pump (Menaquinol), periplasmatic (CYOmqpp)
   4 H+ [cytosol] + Menaquinol 8 [cytosol] + 0.5 O2 [cytosol] => H2O [cytosol] + 4 H+ [periplasm] + Menaquinone 8 [cytosol]

15. NADH dehydrogenase (menaquinone-8 & 0 protons) (NADH10), EC 1.6.5.3
   H+ + Menaquinone 8 + NADH => Menaquinol 8 + NAD+  (cytosol)
   Genes: BC92_RS19890

16. cytochrome oxidase bd (menaquinol-8: 2 protons), periplasmatic (CYTBD2pp)
   2 H+ [cytosol] + Menaquinol 8 [cytosol] + 0.5 O2 [cytosol] => H2O [cytosol] + 2 H+ [periplasm] + Menaquinone 8 [cytosol]

17. bio1
   0.0030965 10-Formyltetrahydrofolate + 0.0030965 2-Demethylmenaquinone 8 + 0.0030965 5-Methyltetrahydrofolate + 0.0030965 acyl carrier protein + 0.025011 Peptidoglycan polymer (n subunits) + 0.0030965 Adenosylcobalamin + 0.42793 L-alanine + 0.0030965 S-Adenosyl-L-methionine + 0.2467 L-arginine + 0.20083 L-asparagine + 0.20083 L-aspartate + 40.1102 ATP + 0.0030965 calcium(2+) + 0.0030965 Chloride + 0.010648 cardiolipin (tetraoctadecanoyl, n-C18:0) + 0.010648 cardiolipin (14-methyl-hexadecanoyl, anteiso-C17) + 0.010648 cardiolipin (15-methyl-hexadecanoyl, iso-C17) + 0.0030965 CoA + 0.0030965 Co2+ + 0.025011 core oligosaccharide lipid A + 0.084104 CTP + 0.0030965 Cu2+ + 0.076147 L-cysteine + 0.01586 dATP + 0.016181 dCTP + 0.016181 dGTP + DNA replication + 0.02504 dTDP-L-rhamnose + 0.01586 dTTP + 0.0030965 FAD + 0.0030965 Fe2+ + 0.0030965 Fe3+ + 0.21909 L-glutamine + 0.21909 L-glutamate + 0.50987 Glycine + 0.0030965 Reduced glutathione + 0.13541 GTP + 35.5403 H2O + 0.079264 L-histidine + 0.2418 L-isoleucine + 0.0030965 potassium + 0.02504 KDO(2)-lipid IV(A) with laurate + 0.37539 L-leucine + 0.28544 L-lysine + 0.1278 L-methionine + 0.0030965 magnesium + 0.0030965 Mn2+ + 0.0030965 Menaquinone 8 + 0.0030965 NAD+ + 0.0030965 NADP+ + 0.010648 phosphatidylethanolamine (dioctadecanoyl, n-C18:0) + 0.010648 Phosphatidylethanolamine (14-methyl-hexadecanoyl, anteiso-C17) + 0.010648 Phosphatidylethanolamine (15-methyl-hexadecanoyl, iso-C17) + 0.010648 Phosphatidylglycerol (dioctadecanoyl, n-C18:0) + 0.010648 Phosphatidylglycerol (14-methyl-hexadecanoyl, anteiso-C17) + 0.010648 Phosphatidylglycerol (15-methyl-hexadecanoyl, iso-C17) + 0.15452 L-phenylalanine + 0.0030965 Protoheme + 0.18435 L-proline + Protein biosynthesis + 0.0030965 Putrescine + 0.0030965 Pyridoxal 5-phosphate + 0.0030965 Ubiquinone-8 + 0.0030965 Riboflavin + RNA transcription + 0.17946 L-serine + 0.0030965 Siroheme + 0.0030965 sulfate + 0.0030965 Spermidine + 0.0030965 5,6,7,8-Tetrahydrofolate + 0.0030965 Thiamine diphosphate + 0.21107 L-threonine + 0.047202 L-tryptophan + 0.12068 L-tyrosine + 0.025011 Undecaprenyl diphosphate + 0.090832 UTP + 0.35223 L-valine + 0.0030965 Zinc => 0.025011 Peptidoglycan polymer (n-1 subunits) + 40 ADP + 0.0030965 apoprotein + Produced biomass + 0.0030965 Cobinamide + 0.0030965 5,6-Dimethylbenzimidazole + 40 H+ + 39.9969 phosphate + 0.4846 Diphosphate  (cytosol)

18. Dimethyl sulfoxide reductase (Menaquinol 8) (DMSOR1), EC 1.8.5.3
   Dimethyl sulfoxide + Menaquinol 8 => Dimethyl sulfide + H2O + Menaquinone 8  (cytosol)
   Genes: BC92_RS17715 and BC92_RS17725 and BC92_RS17720

19. Dimethyl sulfoxide reductase (Menaquinol), periplasmatic (DMSORmqpp)
   Dimethyl sulfoxide [periplasm] + Menaquinol 8 [cytosol] => Dimethyl sulfide [periplasm] + H2O [periplasm] + Menaquinone 8 [cytosol]

20. Ammonia-forming cytochrome c nitrite reductase, periplasmic (Menaquinol), periplasmatic (NO2rPmqpp)
   2 H+ [periplasm] + 3 Menaquinol 8 [cytosol] + Nitrite [periplasm] => 2 H2O [periplasm] + 3 Menaquinone 8 [cytosol] + Ammonium [periplasm]

21. Nitrate reductase (Menaquinol-8), periplasmatic (NO3R2pp)
   2 H+ [cytosol] + Menaquinol 8 [cytosol] + Nitrate [cytosol] => H2O [cytosol] + 2 H+ [periplasm] + Menaquinone 8 [cytosol] + Nitrite [cytosol]

22. Cytochrome c nitrite reductase (NTRIR5), EC 1.7.2.2
   6 Ferricytochrome c + 2 H2O + Ammonium <=> 6 Ferrocytochrome C + 8 H+ + Nitrite  (cytosol)
   Genes: BC92_RS21035

23. Respiratory nitrate reductase, periplasmic (Menaquinol), periplasmatic (NO3rPmqpp)
   Menaquinol 8 [cytosol] + Nitrate [periplasm] => H2O [periplasm] + Menaquinone 8 [cytosol] + Nitrite [periplasm]

24. Ammonia-forming cytochrome c nitrite reductase, periplasmic (Ubiquinol), periplasmatic (NO2rPuqpp)
   2 H+ [periplasm] + Nitrite [periplasm] + 3 Ubiquinol-8 [cytosol] => 2 H2O [periplasm] + Ammonium [periplasm] + 3 Ubiquinone-8 [cytosol]

25. Trimethylamine N-oxide reductase (menaquinol 8) (TMAOR1), EC 1.6.6.9
   H+ + Menaquinol 8 + Trimethylamine N-oxide => H2O + Menaquinone 8 + trimethylamine  (cytosol)
   Genes: BC92_RS17715 and BC92_RS17720 and BC92_RS17725

26. Trimethylamine N-oxide reductase menaquinol 8 (extracellular) irreversible, periplasmatic (TMAOR1epp)
   H+ [periplasm] + Menaquinol 8 [cytosol] + Trimethylamine N-oxide [periplasm] => H2O [periplasm] + Menaquinone 8 [cytosol] + trimethylamine [periplasm]

27. Trimethylamine N-oxide reductase demethylmenaquinol 8 (extracellular), periplasmatic (TMAOR2epp)
   2-Demethylmenaquinol 8 [cytosol] + H+ [periplasm] + Trimethylamine N-oxide [periplasm] <=> 2-Demethylmenaquinone 8 [cytosol] + H2O [periplasm] + trimethylamine [periplasm]

28. Hydrogenase (Demethylmenaquinone-8: 2 protons) (HYD3), EC 1.12.99.6
   2-Demethylmenaquinone 8 + Hydrogen => 2-Demethylmenaquinol 8  (cytosol)
   Genes: (BC92_RS06355 or BC92_RS23850) and (BC92_RS23835 or BC92_RS06360)

29. Dimethyl sulfoxide reductase (Demethylmenaquinol 8) (DMSOR2), EC 1.8.5.3
   2-Demethylmenaquinol 8 + Dimethyl sulfoxide => 2-Demethylmenaquinone 8 + Dimethyl sulfide + H2O  (cytosol)
   Genes: BC92_RS17715 and BC92_RS17725 and BC92_RS17720

30. NADH dehydrogenase (demethylmenaquinone-8 & 0 protons) (NADH9), EC 1.6.5.3
   2-Demethylmenaquinone 8 + H+ + NADH => 2-Demethylmenaquinol 8 + NAD+  (cytosol)
   Genes: BC92_RS19890

31. Dimethyl sulfoxide reductase (2-demethylmenaquinone), periplasmatic (DMSORdmqpp)
   2-Demethylmenaquinol 8 [cytosol] + Dimethyl sulfoxide [periplasm] => 2-Demethylmenaquinone 8 [cytosol] + Dimethyl sulfide [periplasm] + H2O [periplasm]

32. Trimethylamine N-oxide reductase (demethylmenaquinol 8) (TMAOR2), EC 1.6.6.9
   2-Demethylmenaquinol 8 + H+ + Trimethylamine N-oxide => 2-Demethylmenaquinone 8 + H2O + trimethylamine  (cytosol)
   Genes: BC92_RS17715 and BC92_RS17720 and BC92_RS17725

33. NADH dehydrogenase (ubiquinone-8 ) (NADH5), EC 1.6.5.3
   H+ + NADH + Ubiquinone-8 => NAD+ + Ubiquinol-8  (cytosol)
   Genes: BC92_RS19890

34. NADH dehydrogenase (ubiquinone-8 & 3.5 protons), periplasmatic (NADH6pp)
   4.5 H+ [cytosol] + NADH [cytosol] + Ubiquinone-8 [cytosol] => 3.5 H+ [periplasm] + NAD+ [cytosol] + Ubiquinol-8 [cytosol]

35. Nitrate reductase (Ubiquinol-8), periplasmatic (NO3R1pp)
   2 H+ [cytosol] + Nitrate [cytosol] + Ubiquinol-8 [cytosol] => H2O [cytosol] + 2 H+ [periplasm] + Nitrite [cytosol] + Ubiquinone-8 [cytosol]

36. Respiratory nitrate reductase, periplasmic (Ubiquinol), periplasmatic (NO3rPuqpp)
   Nitrate [periplasm] + Ubiquinol-8 [cytosol] => H2O [periplasm] + Nitrite [periplasm] + Ubiquinone-8 [cytosol]

Genes: BC92_RS17715, BC92_RS17725, BC92_RS17720, BC92_RS17515, BC92_RS08120, BC92_RS06355, BC92_RS23850, BC92_RS23835, BC92_RS06360, BC92_RS19890, BC92_RS21035